Organism: Homo sapiens
Category: Metabolite Pathway / Metabolic

## Description
A triglyceride (TG, triacylglycerol, TAG, or triacylglyceride) is an ester derived from glycerol and three fatty acids. Triglycerides are the main constituents of body fat in humans and other animals, as well as vegetable fat. They are also present in the blood to enable the bidirectional transference of adipose fat and blood glucose from the liver, and are a major component of human skin oils. (Wikipedia) De novo biosynthesis of triglycerides is also known as the phosphatidic acid pathway, and it is mainly associated with the liver and adipose tissue. All membrane-localized enzymes are coloured dark green in the image. First, dihydroxyacetone phosphate (or glycerone phosphate) from glycolysis is used by the cytosolic enzyme glycerol-3-phosphate dehydrogenase [NAD(+)] to synthesize sn-glycerol 3-phosphate. Second, the mitochondrial outer membrane enzyme glycerol-3-phosphate acyltransferase esterifies an acyl-group to the sn-1 position of sn-glycerol 3-phosphate to form 1-acyl-sn-glycerol 3-phosphate (lysophosphatidic acid or LPA). The next three steps are localized to the endoplasmic reticulum membrane. The enzyme 1-acyl-sn-glycerol-3-phosphate acyltransferase converts LPA into phosphatidic acid (1,2-diacyl-sn-glycerol 3-phosphate) by esterifying an acyl-group to the sn-2 position of the glycerol backbone. Next, magnesium-dependent phosphatidate phosphatase catalyzes the conversion of phosphatidic acid into diacylglycerol. Last, the enzyme diacylglycerol O-acyltransferase synthesizes triacylglycerol from diacylglycerol and a fatty acyl-CoA.

## Reactions and transport
1. NADH + Dihydroxyacetone phosphate + Hydrogen Ion => NAD + Glycerol 3-phosphate; catalyst: Glycerol-3-phosphate dehydrogenase [NAD(+)], cytoplasmic (GPD1)
2. Myristoleoyl-CoA + Glycerol 3-phosphate => Coenzyme A + LPA(14:1(9Z)/0:0); catalyst: Glycerol-3-phosphate acyltransferase 1, mitochondrial (GPAM)
3. LPA(14:1(9Z)/0:0) + Docosadienoyl-CoA => Coenzyme A + PA(14:1(9Z)/22:2(13Z,16Z)); catalyst: 1-acyl-sn-glycerol-3-phosphate acyltransferase alpha (AGPAT1)
4. PA(14:1(9Z)/22:2(13Z,16Z)) + Water => DG(14:1(9Z)/22:2(13Z,16Z)/0:0) + Phosphate; catalyst: Phosphatidate phosphatase LPIN1 (LPIN1)
5. Oleoyl-CoA + DG(14:1(9Z)/22:2(13Z,16Z)/0:0) => Coenzyme A + TG(14:1(9Z)/22:2(13Z,16Z)/18:1(9Z)); catalyst: Diacylglycerol O-acyltransferase 1 (DGAT1)

## Linked pathways
Glycolysis via Dihydroxyacetone phosphate

## Proteins
Glycerol-3-phosphate acyltransferase 1, mitochondrial (GPAM, Q9HCL2); Glycerol-3-phosphate dehydrogenase [NAD(+)], cytoplasmic (GPD1, P21695); 1-acyl-sn-glycerol-3-phosphate acyltransferase alpha (AGPAT1, Q99943); Diacylglycerol O-acyltransferase 1 (DGAT1, O75907); Phosphatidate phosphatase LPIN1 (LPIN1, Q14693)

## Metabolites
Coenzyme A; DG(14:1(9Z)/22:2(13Z,16Z)/0:0); Dihydroxyacetone phosphate; Docosadienoyl-CoA; Glycerol 3-phosphate; Hydrogen Ion; LPA(14:1(9Z)/0:0); Myristoleoyl-CoA; NAD; NADH; Oleoyl-CoA; PA(14:1(9Z)/22:2(13Z,16Z)); Phosphate; TG(14:1(9Z)/22:2(13Z,16Z)/18:1(9Z)); Water

## References
PMID 18238778, PMID 21873652, PMID 16214399, PMID 8944226, PMID 24549054, PMID 7772607, PMID 14702039, PMID 17974005

Pathway: De Novo Triacylglycerol Biosynthesis TG(14:1(9Z)/22:2(13Z,16Z)/18:1(9Z)) (SMP0021003, PW021878)